One subsystem of HealthyGEM (ssbio/Alveolar-Macrophage), a genome-scale metabolic model of Homo sapiens: 4 reactions and 3 genes.

1. MAR06397, EC 1.8.1.4
   H+ + lipoic acid + NADH ⇌ dihydrolipoate + NAD+  (cytosol)
   Genes: DLD

2. octanoyl-[acp]:protein N6-octanoyltransferase, EC 2.3.1.181
   apoA1 + octanoyl-[ACP] → [ACP] + [protein]-N6-(octanoyl)lysine  (cytosol)
   Genes: LIPT2

3. [protein]-N6-(octanoyl)-L-lysine:an [Fe-S] cluster scaffold protein carrying a [4Fe-4S]2+ cluster sulfurtransferase, EC 2.8.1.8
   [protein]-N6-(octanoyl)lysine + 5 H+ + 7 NADPH + 2 PAPS + 2 SAM → [protein]-N6-(lipoyl)lysine + 2 5-deoxyadenosine + 6 H2O + 2 methionine + 7 NADP+ + 2 PAP  (cytosol)
   Genes: LIAS

4. protein N6-(dihydrolipoyl)lysine:NAD+ oxidoreductase, EC 1.8.1.4
   [protein]-N6-(lipoyl)lysine + H+ + NADH ⇌ [protein]-N6-(dihydrolipoyl)lysine + NAD+  (cytosol)
   Genes: DLD

Subsystem: Lipoic acid metabolism